UMP biosynthesis III in an organism or community that the file does not name
Subsystem of Rectum.out.p_ctg.gfa.seq.fa.len.circular.fa.179 (ParkinsonLab/ChickenGIT_modeling), a genome-scale metabolic model of an organism or community that the file does not name. It holds 8 reactions and 6 genes.

1. hydrogen-carbonate:L-glutamine amido-ligase (ADP-forming, carbamate-phosphorylating) (rxn00414_c0), EC 6.3.5.5, 2.7.2.9
   H2O + 2 ATP + L-Glutamine + H2CO3 → Phosphate + 2 H+ + 2 ADP + Carbamoylphosphate + L-Glutamate  (cytosol)
   Genes: Rectum_out_p_ctg_gfa_seq_fa_len_circular_1816423_1813247 and Rectum_out_p_ctg_gfa_seq_fa_len_circular_1817514_1816417

2. Carbamoyl-phosphate:L-aspartate carbamoyltransferase (rxn01018_c0), EC 2.1.3.2
   Carbamoylphosphate + L-Aspartate ⇌ Phosphate + H+ + N-Carbamoyl-L-aspartate  (cytosol)
   Genes: Rectum_out_p_ctg_gfa_seq_fa_len_circular_315179_314265

3. (S)-Dihydroorotate amidohydrolase (rxn01465_c0), EC 3.5.2.3
   H2O + S-Dihydroorotate ⇌ H+ + N-Carbamoyl-L-aspartate  (cytosol)
   Genes: Rectum_out_p_ctg_gfa_seq_fa_len_circular_706555_707814

4. (S)-dihydroorotate:NAD+ oxidoreductase (rxn01361_c0), EC 1.3.1.14
   NAD + S-Dihydroorotate → H+ + NADH + Orotate  (cytosol)
   Genes: Rectum_out_p_ctg_gfa_seq_fa_len_circular_710285_711190

5. Orotidine-5'-phosphate:diphosphate phospho-alpha-D-ribosyl-transferase (rxn01362_c0), EC 2.4.2.10
   Orotate + PRPP → PPi + H+ + Orotidylic acid  (cytosol)

6. orotidine-5'-phosphate carboxy-lyase (UMP-forming) (rxn00710_c0), EC 4.1.1.23
   H+ + Orotidylic acid → CO2 + UMP  (cytosol)
   Genes: Rectum_out_p_ctg_gfa_seq_fa_len_circular_708540_709466

7. rxn07456 (rxn07456_c0), EC 6.3.5.5, 2.7.2.9
   2 ATP + NH3 + H2CO3 → Phosphate + 2 H+ + 2 ADP + Carbamoylphosphate  (cytosol)
   Genes: Rectum_out_p_ctg_gfa_seq_fa_len_circular_1816423_1813247 and Rectum_out_p_ctg_gfa_seq_fa_len_circular_1817514_1816417

8. 5-fluorouridine monophosphate:diphosphate phospho-alpha-D-ribosyl-transferase (rxn11759_c0), EC 2.4.2.10
   PRPP + 5-FU → PPi + 5-Fluorouridine monophosphate  (cytosol)